One subsystem of KBase model GCF_000828635.1, a genome-scale metabolic model of Sulfuritalea hydrogenivorans sk43H: 11 reactions and 9 genes.
The model file names no subsystems; reactions are grouped by the subsystem or pathway that their identifiers have in BiGG, VMH, KEGG or MetaCyc, so a group may be only a fragment of its pathway.

- H2O + Nicotinamide ribonucleotide => Phosphate + N-Ribosylnicotinamide in the cytosol. Nicotinamide ribonucleotide phosphohydrolase (EC 3.1.3.5), encoded by SUTH_RS06355.
- NAD + NADPH <=> NADH + NADP in the cytosol. NADPH:NAD+ oxidoreductase (B-specific) (EC 1.6.1.1, 1.6.1.2, 1.6.1.3), encoded by SUTH_RS14570 or SUTH_RS14565.
- ATP + NAD <=> NADP + ADP + H+ in the cytosol. ATP:NAD+ 2'-phosphotransferase (EC 2.7.1.23), encoded by SUTH_RS06615.
- O2 + L-Aspartate => H2O2 + H+ + Iminoaspartate in the cytosol. L-aspartate:oxygen oxidoreductase (EC 1.4.3.16), encoded by SUTH_RS10920.
- Glycerone-phosphate + Iminoaspartate => 2 H2O + Phosphate + Quinolinate in the cytosol. glycerone phosphate:iminosuccinate alkyltransferase (cyclizing) (EC 2.5.1.72), encoded by SUTH_RS00265.
- H+ + PRPP + Quinolinate => CO2 + PPi + Nicotinate ribonucleotide in the cytosol. Nicotinate-nucleotide:pyrophosphate phosphoribosyltransferase (carboxylating) (EC 2.4.2.19), encoded by SUTH_RS07715.
- H2O + Nicotinate ribonucleotide => Phosphate + Nicotinate D-ribonucleoside in the cytosol. Nicotinate D-ribonucleotide phosphohydrolase (EC 3.1.3.5), encoded by SUTH_RS06355.
- ATP + Nicotinate ribonucleotide <=> PPi + Deamido-NAD in the cytosol. ATP:nicotinamide-nucleotide adenylyltransferase (EC 2.7.7.1, 2.7.7.18), encoded by SUTH_RS00940.
- H2O + ATP + L-Glutamine + Deamido-NAD => NAD + PPi + AMP + L-Glutamate + 2 H+ in the cytosol. Deamido-NAD+:L-glutamine amido-ligase (AMP-forming) (EC 6.3.5.1), encoded by SUTH_RS04330.
- ATP + NH3 + Deamido-NAD => NAD + PPi + AMP + 2 H+ in the cytosol. deamido-NAD+:ammonia ligase (AMP-forming) (EC 6.3.1.5, 6.3.5.1), encoded by SUTH_RS04330.
- PRPP + Niacin => PPi + Nicotinate ribonucleotide in the cytosol. Nicotinate D-ribonucleotide:diphosphate phosphoribosyltransferase (EC 2.4.2.11), no gene assigned.

Subsystem: Nicotinate and nicotinamide metabolism